iCZ870_CGXII (zhangxinyuya/ecCZ870): Transport, Inner Membrane
Organism: an organism or community that the file does not name
17 reactions and 16 genes.
The model file names no subsystems; reactions are grouped by the subsystem or pathway that their identifiers have in BiGG, VMH, KEGG or MetaCyc, so a group may be only a fragment of its pathway.

1. nitrate-transporting ATPase (rxn05171_c), EC 3.6.3.26
   H2O [cytosol] + ATP [cytosol] + Nitrate [extracellular] => ADP [cytosol] + Phosphate [cytosol] + H+ [cytosol] + Nitrate [cytosol]
   Rhea 13184; MetaNetX MNXR101991

2. arbutin transport via PEP:Pyr PTS (rxn05501_c)
   Phosphoenolpyruvate [cytosol] + Ursin [extracellular] => Pyruvate [cytosol] + Arbutin-6P [cytosol]
   Genes: ptsP [CEY17_RS09165] and CEY17_RS16740 and CEY17_RS16745 and CEY17_RS07320
   Rhea 34946; MetaNetX MNXR95932

3. oligopeptide-transporting ATPase (rxn05539_c), EC 3.6.3.23
   H2O [cytosol] + ATP [cytosol] + Cys-Gly [extracellular] => ADP [cytosol] + Phosphate [cytosol] + H+ [cytosol] + Cys-Gly [cytosol]
   Genes: CEY17_RS08830
   MetaNetX MNXR96656

4. D-alanyl-D-alanine (DalaDala) transport via ABC system (periplasm) (rxn08098_c), EC 3.6.3.23
   H2O [cytosol] + ATP [cytosol] + Ala-Ala [extracellular] => ADP [cytosol] + Phosphate [cytosol] + H+ [cytosol] + Ala-Ala [cytosol]
   Genes: CEY17_RS02315 or CEY17_RS08830
   MetaNetX MNXR95677

5. D-fructuronate transport via proton symport, reversible (periplasm) (rxn08538_c)
   H+ [extracellular] + D-Fructuronate [extracellular] <=> H+ [cytosol] + D-Fructuronate [cytosol]
   Genes: CEY17_RS14825
   Rhea 28874; MetaNetX MNXR99658

6. sn-glycerol-3-phosphoethanolamine transport via ABC system (periplasm) (rxn08559_c)
   H2O [cytosol] + ATP [cytosol] + Glycerophosphoethanolamine [extracellular] => ADP [cytosol] + Phosphate [cytosol] + H+ [cytosol] + Glycerophosphoethanolamine [cytosol]
   Genes: CEY17_RS07440 and CEY17_RS07445 and CEY17_RS07450 and ugpC [CEY17_RS07455] and ugpC [CEY17_RS12480]
   MetaNetX MNXR99883

7. sn-glycerol-3-phosphoglycerol transport via ABC system (periplasm) (rxn08561_c)
   H2O [cytosol] + ATP [cytosol] + Glycerophosphoglycerol [extracellular] => ADP [cytosol] + Phosphate [cytosol] + H+ [cytosol] + Glycerophosphoglycerol [cytosol]
   Genes: CEY17_RS07440 and CEY17_RS07445 and CEY17_RS07450 and ugpC [CEY17_RS07455] and ugpC [CEY17_RS12480]
   MetaNetX MNXR99885

8. sn-glycerol-3-phosphoethanolamine transport via ABC system (periplasm) (rxn08563_c)
   H2O [cytosol] + ATP [cytosol] + sn-glycero-3-Phospho-1-inositol [extracellular] => ADP [cytosol] + Phosphate [cytosol] + H+ [cytosol] + sn-glycero-3-Phospho-1-inositol [cytosol]
   Genes: CEY17_RS07440 and CEY17_RS07445 and CEY17_RS07450 and ugpC [CEY17_RS07455] and ugpC [CEY17_RS12480]
   MetaNetX MNXR99887

9. sn-glycerol-3-phosphoserine transport via ABC system (periplasm) (rxn08565_c)
   H2O [cytosol] + ATP [cytosol] + Glycerophosphoserine [extracellular] => ADP [cytosol] + Phosphate [cytosol] + H+ [cytosol] + Glycerophosphoserine [cytosol]
   Genes: CEY17_RS07440 and CEY17_RS07445 and CEY17_RS07450 and ugpC [CEY17_RS07455] and ugpC [CEY17_RS12480]
   MetaNetX MNXR99892

10. D-glycerate transport via proton symport, reversible (periplasm) (rxn08644_c)
   H+ [extracellular] + Glycerate [extracellular] <=> H+ [cytosol] + Glycerate [cytosol]
   MetaNetX MNXR100322

11. L-homoserineserine efflux via proton symport (rxn08722_c)
   H+ [extracellular] + L-Homoserine [cytosol] <=> H+ [cytosol] + L-Homoserine [extracellular]
   Genes: brnE [CEY17_RS01540] and brnF [CEY17_RS01535]
   Rhea 29006; MetaNetX MNXR100676

12. Orotate transport via proton symport (2 H) (periplasm) (rxn09049_c)
   2 H+ [extracellular] + Orotate [extracellular] <=> 2 H+ [cytosol] + Orotate [cytosol]
   Rhea 29350; MetaNetX MNXR102229

13. L-Prolinylglycine (Pro-Gly) transport via ABC system (periplasm) (rxn09189_c)
   H2O [cytosol] + ATP [cytosol] + L-Prolinylglycine [extracellular] => ADP [cytosol] + Phosphate [cytosol] + H+ [cytosol] + L-Prolinylglycine [cytosol]
   MetaNetX MNXR103190

14. 4-Hydroxybenzoate transport via proton symport (rxn12549_c)
   H+ [extracellular] + 4-Hydroxybenzoate [extracellular] => H+ [cytosol] + 4-Hydroxybenzoate [cytosol]
   MetaNetX MNXR105109

15. Quinate transport via proton symport(https://doi.org/10.1111/mmi.12560) (rxn12571_c)
   H+ [extracellular] + Quinate [extracellular] => H+ [cytosol] + Quinate [cytosol]
   Genes: CEY17_RS02385
   MetaNetX MNXR103399

16. Creatine transport via proton symport reversible periplasm(https://doi.org/10.3389/fbioe.2022.816628) (rxnCREATtpp_c)
   Creatine [extracellular] + H+ [extracellular] => Creatine [cytosol] + H+ [cytosol]
   Genes: creT [CEY17_RS01915]

17. Cretinine transport via proton symport reversible periplasm(https://doi.org/10.3389/fbioe.2022.816628) (rxnCRTNtpp_c)
   Creatinine [extracellular] + H+ [extracellular] => Creatinine [cytosol] + H+ [cytosol]
   Genes: CEY17_RS00525

Genes: ptsP, CEY17_RS16740, CEY17_RS16745, CEY17_RS07320, CEY17_RS08830, CEY17_RS02315, CEY17_RS14825, CEY17_RS07440, CEY17_RS07445, CEY17_RS07450, ugpC, brnE, brnF, CEY17_RS02385, creT, CEY17_RS00525